Reactions with no subsystem in an organism or community that the file does not name
Subsystem of Ochrobactrum_A_rhizosphaerae_MAG_01_testmultiplegenomes (TheMEMOLab/SalmonMicrobialGenomeAtlas_SMGA), a genome-scale metabolic model of an organism or community that the file does not name. It holds 14 reactions and 42 genes.

1. ATP synthase (four protons for one ATP) (ATPS4r), EC 3.6.3.14
   ADP [cytosol] + 4 H+ [extracellular space] + phosphate [cytosol] ⇌ ATP [cytosol] + H2O [cytosol] + 3 H+ [cytosol]
   Genes: (Ochrobactrum_A_rhizosphaerae_MAG_01__testmultiplegenomes.RAST.CDS.1261 or Ochrobactrum_A_rhizosphaerae_MAG_01__testmultiplegenomes.RAST.CDS.1260) or Ochrobactrum_A_rhizosphaerae_MAG_01__testmultiplegenomes.RAST.CDS.1262 or (Ochrobactrum_A_rhizosphaerae_MAG_01__testmultiplegenomes.RAST.CDS.2425 and Ochrobactrum_A_rhizosphaerae_MAG_01__testmultiplegenomes.RAST.CDS.2422 and (Ochrobactrum_A_rhizosphaerae_MAG_01__testmultiplegenomes.RAST.CDS.2423 or Ochrobactrum_A_rhizosphaerae_MAG_01__testmultiplegenomes.RAST.CDS.148) and Ochrobactrum_A_rhizosphaerae_MAG_01__testmultiplegenomes.RAST.CDS.1264 and (Ochrobactrum_A_rhizosphaerae_MAG_01__testmultiplegenomes.RAST.CDS.532 or Ochrobactrum_A_rhizosphaerae_MAG_01__testmultiplegenomes.RAST.CDS.2424) and Ochrobactrum_A_rhizosphaerae_MAG_01__testmultiplegenomes.RAST.CDS.2421) or (Ochrobactrum_A_rhizosphaerae_MAG_01__testmultiplegenomes.RAST.CDS.2681 or Ochrobactrum_A_rhizosphaerae_MAG_01__testmultiplegenomes.RAST.CDS.1263)

2. ferredoxin oxidoreductase (FRDOr)
   Reduced ferredoxin + NADP+ ⇌ Oxidized ferredoxin + H+ + NADPH  (cytosol)
   Genes: Ochrobactrum_A_rhizosphaerae_MAG_01__testmultiplegenomes.RAST.CDS.515 or Ochrobactrum_A_rhizosphaerae_MAG_01__testmultiplegenomes.RAST.CDS.3336

3. hydrogenase (ubiquinone-8: 2 protons) (HYD1)
   Hydrogen [cytosol] + 2 H+ [cytosol] + Ubiquinone-8 [cytosol] → 2 H+ [extracellular space] + Ubiquinol-8 [cytosol]
   Genes: Ochrobactrum_A_rhizosphaerae_MAG_01__testmultiplegenomes.RAST.CDS.4048

4. NADH dehydrogenase (ubiquinone-8 ) (NADH5)
   H+ + NADH + Ubiquinone-8 → NAD+ + Ubiquinol-8  (cytosol)
   Genes: (Ochrobactrum_A_rhizosphaerae_MAG_01__testmultiplegenomes.RAST.CDS.460 or Ochrobactrum_A_rhizosphaerae_MAG_01__testmultiplegenomes.RAST.CDS.4073) or (Ochrobactrum_A_rhizosphaerae_MAG_01__testmultiplegenomes.RAST.CDS.731 or Ochrobactrum_A_rhizosphaerae_MAG_01__testmultiplegenomes.RAST.CDS.1375) or Ochrobactrum_A_rhizosphaerae_MAG_01__testmultiplegenomes.RAST.CDS.2386

5. NADH dehydrogenase (ubiquinone-8 & 3.5 protons) (NADH6), EC 1.6.5.3
   4.5 H+ [cytosol] + NADH [cytosol] + Ubiquinone-8 [cytosol] → 3.5 H+ [extracellular space] + NAD+ [cytosol] + Ubiquinol-8 [cytosol]
   Genes: Ochrobactrum_A_rhizosphaerae_MAG_01__testmultiplegenomes.RAST.CDS.1168 and Ochrobactrum_A_rhizosphaerae_MAG_01__testmultiplegenomes.RAST.CDS.3229 and Ochrobactrum_A_rhizosphaerae_MAG_01__testmultiplegenomes.RAST.CDS.3230 and Ochrobactrum_A_rhizosphaerae_MAG_01__testmultiplegenomes.RAST.CDS.1164 and (Ochrobactrum_A_rhizosphaerae_MAG_01__testmultiplegenomes.RAST.CDS.3233 or Ochrobactrum_A_rhizosphaerae_MAG_01__testmultiplegenomes.RAST.CDS.1160) and (Ochrobactrum_A_rhizosphaerae_MAG_01__testmultiplegenomes.RAST.CDS.3228 or Ochrobactrum_A_rhizosphaerae_MAG_01__testmultiplegenomes.RAST.CDS.2921) and Ochrobactrum_A_rhizosphaerae_MAG_01__testmultiplegenomes.RAST.CDS.1161 and Ochrobactrum_A_rhizosphaerae_MAG_01__testmultiplegenomes.RAST.CDS.1167 and Ochrobactrum_A_rhizosphaerae_MAG_01__testmultiplegenomes.RAST.CDS.1162 and Ochrobactrum_A_rhizosphaerae_MAG_01__testmultiplegenomes.RAST.CDS.3231 and Ochrobactrum_A_rhizosphaerae_MAG_01__testmultiplegenomes.RAST.CDS.3232 and Ochrobactrum_A_rhizosphaerae_MAG_01__testmultiplegenomes.RAST.CDS.2920 and Ochrobactrum_A_rhizosphaerae_MAG_01__testmultiplegenomes.RAST.CDS.1166 and Ochrobactrum_A_rhizosphaerae_MAG_01__testmultiplegenomes.RAST.CDS.1163

6. Nitrate reductase (Ubiquinol-8) (NO3R1)
   2 H+ [cytosol] + Nitrate [cytosol] + Ubiquinol-8 [cytosol] → H2O [cytosol] + 2 H+ [extracellular space] + Nitrite [cytosol] + Ubiquinone-8 [cytosol]
   Genes: Ochrobactrum_A_rhizosphaerae_MAG_01__testmultiplegenomes.RAST.CDS.146 and Ochrobactrum_A_rhizosphaerae_MAG_01__testmultiplegenomes.RAST.CDS.147

7. polyphosphate kinase (PPK2)
   ATP + Diphosphate → ADP + triphosphate(5-)  (cytosol)
   Genes: Ochrobactrum_A_rhizosphaerae_MAG_01__testmultiplegenomes.RAST.CDS.3731

8. polyphosphate kinase (PPKr)
   ATP + phosphate ⇌ ADP + Diphosphate  (cytosol)
   Genes: Ochrobactrum_A_rhizosphaerae_MAG_01__testmultiplegenomes.RAST.CDS.3731

9. Dimethyl sulfoxide reductase (Menaquinol 8) (DMSOR1)
   Dimethyl sulfoxide + Menaquinol 8 → Dimethyl sulfide + H2O + Menaquinone 8  (cytosol)
   Genes: Ochrobactrum_A_rhizosphaerae_MAG_01__testmultiplegenomes.RAST.CDS.495 or Ochrobactrum_A_rhizosphaerae_MAG_01__testmultiplegenomes.RAST.CDS.496

10. NADH dehydrogenase (menaquinone-8 & 0 protons) (NADH10)
   H+ + Menaquinone 8 + NADH → Menaquinol 8 + NAD+  (cytosol)
   Genes: Ochrobactrum_A_rhizosphaerae_MAG_01__testmultiplegenomes.RAST.CDS.460 or Ochrobactrum_A_rhizosphaerae_MAG_01__testmultiplegenomes.RAST.CDS.4073

11. bio1
   0.00280616 10-Formyltetrahydrofolate + 0.00280616 2-Demethylmenaquinone 8 + 0.00280616 5-Methyltetrahydrofolate + 0.00280616 acyl carrier protein + 0.0250106 Peptidoglycan polymer (n subunits) + 0.00280616 Adenosylcobalamin + 0.427934 L-alanine + 0.00280616 S-Adenosyl-L-methionine + 0.246697 L-arginine + 0.200831 L-asparagine + 0.200831 L-aspartate + 40.1102 ATP + 0.00280616 Biotin + 0.00280616 calcium(2+) + 0.00280616 Chloride + 0.0311453 cardiolipin (tetraoctadecanoyl, n-C18:0) + 0.00280616 CoA + 0.00280616 Co2+ + 0.0250106 core oligosaccharide lipid A + 0.0841036 CTP + 0.00280616 Cu2+ + 0.0761465 L-cysteine + 0.0148987 dATP + 0.0171415 dCTP + 0.0171415 dGTP + DNA replication + 0.0148987 dTTP + 0.00280616 FAD + 0.00280616 Fe2+ + 0.00280616 Fe3+ + 0.00280616 FMN + 0.219088 L-glutamine + 0.219088 L-glutamate + 0.50987 Glycine + 0.00280616 Reduced glutathione + 0.135407 GTP + 35.5403 H2O + 0.0792636 L-histidine + 0.241799 L-isoleucine + 0.00280616 potassium + 0.375389 L-leucine + 0.285438 L-lysine + 0.127801 L-methionine + 0.00280616 magnesium + 0.00280616 Mn2+ + 0.00280616 Menaquinone 8 + 0.00280616 NAD+ + 0.00280616 NADP+ + 0.0311453 phosphatidylethanolamine (dioctadecanoyl, n-C18:0) + 0.0311453 Phosphatidylglycerol (dioctadecanoyl, n-C18:0) + 0.154519 L-phenylalanine + 0.00280616 Protoheme + 0.184355 L-proline + Protein biosynthesis + 0.00280616 Putrescine + 0.00280616 Pyridoxal 5-phosphate + 0.00280616 Ubiquinone-8 + 0.00280616 Riboflavin + RNA transcription + 0.179456 L-serine + 0.00280616 Siroheme + 0.00280616 sulfate + 0.00280616 Spermidine + 0.00280616 5,6,7,8-Tetrahydrofolate + 0.00280616 Thiamine diphosphate + 0.211073 L-threonine + 0.0472019 L-tryptophan + 0.120677 L-tyrosine + 0.00280616 UDP-N-acetyl-alpha-D-glucosamine(2-) + 0.0250106 Undecaprenyl diphosphate + 0.0908319 UTP + 0.352233 L-valine + 0.00280616 Zinc → 0.0250106 Peptidoglycan polymer (n-1 subunits) + 40 ADP + 0.00280616 apoprotein + Produced biomass + 0.00280616 Cobinamide + 0.00280616 5,6-Dimethylbenzimidazole + 40 H+ + 39.9972 phosphate + 0.484598 Diphosphate  (cytosol)

12. Dimethyl sulfoxide reductase (Demethylmenaquinol 8) (DMSOR2)
   2-Demethylmenaquinol 8 + Dimethyl sulfoxide → 2-Demethylmenaquinone 8 + Dimethyl sulfide + H2O  (cytosol)
   Genes: Ochrobactrum_A_rhizosphaerae_MAG_01__testmultiplegenomes.RAST.CDS.495 or Ochrobactrum_A_rhizosphaerae_MAG_01__testmultiplegenomes.RAST.CDS.496

13. NADH dehydrogenase (demethylmenaquinone-8 & 0 protons) (NADH9)
   2-Demethylmenaquinone 8 + H+ + NADH → 2-Demethylmenaquinol 8 + NAD+  (cytosol)
   Genes: Ochrobactrum_A_rhizosphaerae_MAG_01__testmultiplegenomes.RAST.CDS.4073 or Ochrobactrum_A_rhizosphaerae_MAG_01__testmultiplegenomes.RAST.CDS.460

14. Trimethylamine N-oxide reductase (demethylmenaquinol 8) (TMAOR2)
   2-Demethylmenaquinol 8 + H+ + Trimethylamine N-oxide → 2-Demethylmenaquinone 8 + H2O + trimethylamine  (cytosol)
   Genes: Ochrobactrum_A_rhizosphaerae_MAG_01__testmultiplegenomes.RAST.CDS.495 or Ochrobactrum_A_rhizosphaerae_MAG_01__testmultiplegenomes.RAST.CDS.496